Pathway: Citrate cycle (TCA cycle) - Treponema pallidum subsp. pertenue CDC2
KEGG pathway tpc00020
Organism: Treponema pallidum subsp. pertenue CDC2 (Prokaryotes > Bacteria > Spirochaetota > Treponema)
Genes are placed on KEGG's reference pathway by orthology. The organism may not use every step.
Class: Metabolism > Carbohydrate metabolism

## Reactions
  Pyruvate <=> Acetyl-CoA. 2 Reduced ferredoxin + Acetyl-CoA + CO2 + 2 H+ <=> 2 Oxidized ferredoxin + Pyruvate + CoA (R01196, EC 1.2.7.1). Catalysed by pyruvate-ferredoxin/flavodoxin oxidoreductase: TPECDC2_0939.
  Oxaloacetate => Phosphoenolpyruvate. GTP + Oxaloacetate <=> GDP + Phosphoenolpyruvate + CO2 (R00431, EC 4.1.1.32). Catalysed by phosphoenolpyruvate carboxykinase (GTP): pckG (TPECDC2_0122).
  Oxaloacetate => Phosphoenolpyruvate. ITP + Oxaloacetate <=> IDP + Phosphoenolpyruvate + CO2 (R00726, EC 4.1.1.32). Catalysed by phosphoenolpyruvate carboxykinase (GTP): pckG.

## Modules complete in this genome
  Pyruvate oxidation, pyruvate => acetyl-CoA (M00307)
